One subsystem of AGORA 1.03 Holdemania filiformis VPI J1-31B-1, DSM 12042, a genome-scale metabolic model of Holdemania filiformis VPI J1-31B-1, DSM 12042: 3 reactions and 2 genes.

- Dimethylallyl diphosphate + Isopentenyl diphosphate -> Geranyl diphosphate + Diphosphate in the cytosol. Dimethylallyltranstransferase (EC 2.5.1.1), encoded by 545696.5.peg.2918.
- Geranyl diphosphate + Isopentenyl diphosphate -> Farnesyl diphosphate + Diphosphate in the cytosol. Geranyltranstransferase (EC 2.5.1.10), encoded by 545696.5.peg.2918.
- Farnesyl diphosphate + Isopentenyl diphosphate -> 2-trans,6-trans,10-trans-geranylgeranyl diphosphate(3-) + Diphosphate in the cytosol. Farnesyltranstransferase (EC 2.5.1.29), encoded by 545696.5.peg.1708.

Genes: 545696.5.peg.2918, 545696.5.peg.1708

Subsystem: Cholesterol metabolism